lane122s000600_bin.1.s (franciscozorrilla/soil_auxo): Anaplerotic Reactions
Organism: an organism or community that the file does not name
7 reactions and 8 genes.
The model file names no subsystems; reactions are grouped by the subsystem or pathway that their identifiers have in BiGG, VMH, KEGG or MetaCyc, so a group may be only a fragment of its pathway.

reaction | equation | compartment | EC | gene rule | PMID
ICL: Isocitrate lyase | Isocitrate => Glyoxylate + Succinate | cytosol | 4.1.3.1 | NODE_2_length_619925_cov_5_787553_505 | -
MALS: Malate synthase | Acetyl-CoA + Glyoxylate + H2O => CoA + H+ + L-Malate | cytosol | 2.3.3.9 | NODE_2_length_619925_cov_5_787553_503 | -
ME1: Malic enzyme (NAD) | L-Malate + NAD+ => CO2 + NADH + Pyruvate | cytosol | 1.1.1.38, 1.1.1.39 | NODE_1_length_662519_cov_5_597737_361 | -
PPA: Inorganic diphosphatase | H2O + Diphosphate => H+ + 2 Phosphate | cytosol | 3.6.1.1 | NODE_2_length_619925_cov_5_787553_177 or NODE_2_length_619925_cov_5_787553_342 or NODE_4_length_334280_cov_5_907137_258 | -
PPA2: Inorganic triphosphatase | H2O + Inorganic triphosphate => H+ + Phosphate + Diphosphate | cytosol | 3.6.1.25 | NODE_2_length_619925_cov_5_787553_342 or NODE_4_length_334280_cov_5_907137_258 | -
PPC: Phosphoenolpyruvate carboxylase | CO2 + H2O + Phosphoenolpyruvate => H+ + Oxaloacetate + Phosphate | cytosol | 4.1.1.31 | NODE_16_length_58134_cov_5_928381_40 | -
PPCK: Phosphoenolpyruvate carboxykinase | ATP + Oxaloacetate => ADP + CO2 + Phosphoenolpyruvate | cytosol | 4.1.1.49 | NODE_12_length_109609_cov_5_806029_40 | -